# Cationic antimicrobial peptide (CAMP) resistance - Listeria monocytogenes L99 (serotype 4a)
KEGG pathway lml01503
Organism: Listeria monocytogenes L99 (serotype 4a) (Prokaryotes > Bacteria > Bacilli > Listeria)
Derived from the reference map by orthology, which does not show that the pathway is active here.
Class: Human Diseases > Drug resistance: antimicrobial

[Interactions and regulation (reference wiring, genes placed by orthology)]
  dltD binds dltB.
  dltC binds D-Alanine.

[Genes]
  unnamed protein product (lmo4a_0153): N-acetylmuramoyl-L-alanine amidase [K01448; EC 3.5.1.28]
  lmo4a_1577: N-acetylmuramoyl-L-alanine amidase, family 3 [K01448; EC 3.5.1.28]
  lmo4a_2600: bacteriophage ply protein [K01448; EC 3.5.1.28]
  htrA (lmo4a_0317): serine protease [K04771; EC 3.4.21.107]
  dltA (lmo4a_0989): D-alanine-activating enzyme/D-alanine-D-alanyl carrier protein ligase [K03367; EC 6.1.1.13]
  dltB (lmo4a_0988): D-alanine esterification of lipoteichoic acid and wall teichoic acid [K03739]
  dltC (lmo4a_0987): D-alanyl carrier protein [K14188; EC 6.1.1.13]
  dltD (lmo4a_0986): D-alanine esterification of lipoteichoic acid and wall teichoic acid [K03740]
  mprF (lmo4a_1752): lysylphosphatidylglycerol synthetase [K14205; EC 2.3.2.3]
